AGORA2 Escherichia coli EC302 04: Xenobiotics metabolism
Organism: Escherichia coli EC302 04
36 reactions and 45 genes.

- 2-Aryl-2-methylmalonate + H+ <-> 2-Arylpropionate + CO2 in the cytosol. 2-Aryl-2-methylmalonate carboxy-lyase, encoded by C381_RS06450 or WP_001283464.1.
- Aldophosphamide + H+ + NADH <-> Alcophosphamide + NAD+ in the cytosol. alcophosphamide:NAD+ oxidoreductase, encoded by WP_032357547.1 or C381_RS15905 or C381_RS18780 or C381_RS10020 or C381_RS21920 or WP_000645211.1 or C381_RS11585 or C381_RS00110 or WP_001058800.1.
- H2O + NAD+ + o-Formylbenzoic acid <-> 2 H+ + NADH + Phthalate in the cytosol. 2-carboxybenzaldehyde dehydrogenase, encoded by WP_001289165.1 or WP_000799962.1 or C381_RS17345.
- Cyclohexylamine + H2O + O2 -> Cyclohexanone + Hydrogen peroxide + Ammonium in the cytosol. Cyclohexylamine:oxygen oxidoreductase (deaminating), encoded by C381_RS22220 or WP_001094493.1.
- (1-Hydroxycyclohexan-1-yl)acetyl-CoA <-> Acetyl-CoA + Cyclohexanone + H+ in the cytosol. (1-Hydroxycyclohexan-1-yl)acetyl-CoA cyclohexanone-lyase, encoded by WP_001013499.1 or C381_RS18910.
- Cyclohexa-1,5-dienecarbonyl-CoA + H2O <-> 6-Hydroxycyclohex-1-ene-1-carboxyl-CoA in the cytosol. Cyclohexa-1,5-dienecarbonyl-CoA hydro-lyase, encoded by WP_000616235.1.
- cis-3-Chloro-2-propene-1-ol + NAD+ <-> cis-3-Chloroallyl aldehyde + H+ + NADH in the cytosol. cis-3-Chloro-2-propene-1-ol:NAD+ oxidoreductase, encoded by C381_RS15905 or WP_032357547.1 or C381_RS18780 or C381_RS10020 or WP_000645211.1 or C381_RS21920 or C381_RS11585 or C381_RS00110 or WP_001058800.1.
- Cephalosporin C + H2O <-> Acetate + Deacetylcephalosporin C + H+ in the cytosol. Cephalosporin-C acetylhdrolase, encoded by WP_001366745.1.
- 3,4-Dichloroaniline + Malonyl-CoA <-> N-(3,4-Dichlorophenyl)-malonamate + CoA in the cytosol. Malonyl-CoA:3,4-dichloroaniline N-malonyltransferase, encoded by WP_000187930.1 or C381_RS00030.
- Dichloromethane + H2O <-> 2 Hydrochloric Acid + formaldehyde in the cytosol. Dichloromethane chloride-lyase (chloride-hydrolysing), encoded by C381_RS16515 or WP_000281680.1 or C381_RS12295.
- formaldehyde + Mycothiol + NAD+ <-> H+ + NADH + S-Formylmycothiol in the cytosol. formaldehyde:NAD+ oxidoreductase (mycothiol-formylating), encoded by C381_RS17345 or WP_001289165.1 or WP_000799962.1.
- 5,6-Dihydro-5-fluorouracil + H2O <-> alpha-Fluoro-beta-ureidopropionic acid + H+ in the cytosol. 5,6-dihydro-5-fluorouracil amidohydrolase, encoded by C381_RS00710 or C381_RS19685 or C381_RS24250.
- 5-Deoxy-5-fluorocytidine + H2O + H+ <-> 5-Deoxy-5-fluorouridine + Ammonium in the cytosol. 5-deoxy-5-fluorocytidine aminohydrolase, encoded by C381_RS07490.
- H2O + N-Formimino-L-aspartate <-> N-Formyl-L-aspartate + Ammonium in the cytosol. N-Formimino-L-aspartate iminohydrolase, encoded by C381_RS07425.
- 5-Fluorodeoxyuridine + ATP <-> 5-Fluorodeoxyuridine monophosphate + ADP in the cytosol. ATP:5-fluorodeoxyuridine 5-phosphotransferase, encoded by WP_001173673.1.
- 5-Fluorouridine + ATP <-> 5-Fluorouridine monophosphate + ADP in the cytosol. ATP:5-fluorouridine 5-phosphotransferase, encoded by WP_000808358.1 or C381_RS13915.
- 5-Fluorouracil + H+ + 5-Phospho-alpha-D-ribose 1-diphosphate <-> 5-Fluorouridine monophosphate + Diphosphate in the cytosol. 5-fluorouridine monophosphate:diphosphate phospho-alpha-D-ribosyl-transferase, encoded by C381_RS07035 or WP_000334221.1.
- ATP + Guanidinoethyl methyl phosphate <-> ADP + H+ + N-Phosphoguanidinoethyl methyl phosphate in the cytosol. ATP:guanidinoethyyl-methyl-phosphate phosphotransferase, encoded by WP_000529576.1 or C381_RS18045.
- 4-Hydroxybenzoylformate + H+ <-> 4-Hydroxybenzaldehyde (iJN746) + CO2 in the cytosol. 4-Hydroxybenzoylformate carboxy-lyase, encoded by C381_RS09625.
- Chloral Hydrate + H+ + NADH -> Trichloroethanol + H2O + NAD+ in the cytosol. Trichloroethanol:NAD+ Oxidoreductase (EC 1.1.1.1), encoded by C381_RS11585 or C381_RS00110 or WP_001058800.1 or WP_032357547.1 or C381_RS15905 or C381_RS21920 or C381_RS10020 or C381_RS18780 or WP_000645211.1.
- 2-Hydroxy-4-hydroxymethyl-benzaldehyde + H2O + NAD+ <-> 4-Hydroxymethylsalicylate + 2 H+ + NADH in the cytosol. 4-Hydroxymethylsalicylaldehyde: NAD+ Oxidoreductase, encoded by C381_RS17345 or WP_001289165.1 or WP_000799962.1.
- 1-Hydroxy-2-naphthaldehyde + H2O + NAD+ <-> 1-Hydroxy-2-naphthoate + 2 H+ + NADH in the cytosol. 1-Hydroxy-2-naphthaldehyde: NAD+ Oxidoreductase, encoded by C381_RS17345 or WP_001289165.1 or WP_000799962.1.
- 6-Oxo-2-hydroxycyclohexane-1-carboxyl-CoA + H2O <-> 3-Hydroxypimelyl-CoA + H+ in the cytosol. 2-hydroxy-6-oxocyclohexane-1-carbonyl-CoA hydrolase (decyclizing), encoded by WP_000419063.1 or C381_RS18925 or C381_RS02200.
- 4-Hydroxy-5-phenyltetrahydro-1,3-oxazin-2-one + NAD+ <-> 5-Phenyl-1,3-oxazinane-2,4-dione + H+ + NADH in the cytosol. 4-hydroxy-5-phenyltetrahydro-1,3-oxazin-2-one:NAD+ oxidoreductase, encoded by C381_RS11585 or WP_001058800.1 or C381_RS00110 or C381_RS15905 or WP_032357547.1 or C381_RS18780 or WP_000645211.1 or C381_RS21920 or C381_RS10020.
- 3-Isopropylbut-3-enoyl-CoA + H2O <-> 3-Isopropylbut-3-enoic acid + CoA + 2 H+ in the cytosol. 3-Isopropylbut-3-enoyl-CoA thioesterase, encoded by C381_RS02200 or WP_000419063.1 or C381_RS18925.
- 2-Oxocyclohexane-1-carbonyl-CoA + H2O <-> 2 H+ + Pimeloyl-CoA in the cytosol. 2-Ketocyclohexane-1-carboxyl-CoA Hydrolase, encoded by C381_RS02200 or C381_RS18925 or WP_000419063.1.
- ATP + Deoxy-5-methylcytidylate <-> 5-Methyldeoxycytidine diphosphate + ADP in the cytosol. ATP:5-methyldeoxycytidine-5-phosphate phosphotransferase, encoded by WP_000224573.1.
- H2O + 2-Hydroxy-3-methylbenzaldehyde + NAD+ <-> 3-Methylsalicylate + 2 H+ + NADH in the cytosol. 3-Methylsalicylaldehyde: NAD+ Oxidoreductase, encoded by WP_000799962.1 or WP_001289165.1 or C381_RS17345.
- 1-Naphthaldehyde + H2O + NAD+ <-> alpha-Naphthoic acid + 2 H+ + NADH in the cytosol. 1-Naphthaldehyde: NAD+ Oxidoreductase, encoded by C381_RS17345 or WP_001289165.1 or WP_000799962.1.
- 2-Naphthaldehyde + H2O + NAD+ <-> beta-Naphthoic acid + 2 H+ + NADH in the cytosol. 2-Naphthaldehyde: NAD+ Oxidoreductase, encoded by C381_RS17345 or WP_001289165.1 or WP_000799962.1.
- H2O + Penicillin <-> H+ + Penicilloic acid in the cytosol. Penicillin hydrolase, encoded by C381_RS00710 or C381_RS24250 or C381_RS19685.
- H2O + Penicillin G -> Benzylpenicilloic acid + H+ in the cytosol. Penicillin G Hydrolase, encoded by C381_RS24250 or C381_RS19685 or C381_RS00710.
- 2-Phenyl-1,3-propanediol monocarbamate + NAD+ <-> 3-Carbamoyl-2-phenylpropionaldehyde + H+ + NADH in the cytosol. 2-phenyl-1,3-propanediol monocarbamate:NAD+ oxidoreductase, encoded by C381_RS10020 or C381_RS21920 or WP_000645211.1 or C381_RS18780 or C381_RS15905 or WP_032357547.1 or C381_RS00110 or WP_001058800.1 or C381_RS11585.
- NAD+ + trans-3-Chloro-2-propene-1-ol <-> H+ + NADH + trans-3-Chloroallyl aldehyde in the cytosol. trans-3-Chloro-2-propene-1-ol:NAD+ oxidoreductase, encoded by C381_RS11585 or C381_RS00110 or WP_001058800.1 or C381_RS15905 or WP_032357547.1 or WP_000645211.1 or C381_RS18780 or C381_RS21920 or C381_RS10020.
- 6-Thioinosine 5-monophosphate + H2O + NAD+ <-> 6-Thioxanthine 5-monophosphate + H+ + NADH in the cytosol. 6-thioinosine 5-monophosphate:NAD+ oxidoreductase, encoded by WP_001299507.1.
- ATP + Viomycin <-> ADP + H+ + O-Phosphoviomycin in the cytosol. ATP:viomycin O-phosphotransferase, encoded by C381_RS01245 or WP_000002913.1.